Cardiolipin Biosynthesis CL(16:1(9Z)/18:1(11Z)/22:6(4Z,7Z,10Z,13Z,16Z,19Z)/16:1(9Z)) (SMP0027682, PW028559)

Organism: Homo sapiens
Category: Metabolic

Description
Cardiolipin (CL) is an important component of the inner mitochondrial membrane where it constitutes about 20% of the total lipid composition. It is essential for the optimal function of numerous enzymes that are involved in mitochondrial energy metabolism. (Wikipedia) Cardiolipin biosynthesis occurs mainly in the mitochondria, but there also exists an alternative synthesis route for CDP-diacylglycerol that takes place in the endoplasmic reticulum. This second route may supplement this pathway. All membrane-localized enzymes are coloured dark green in the image. First, dihydroxyacetone phosphate (or glycerone phosphate) from glycolysis is used by the cytosolic enzyme glycerol-3-phosphate dehydrogenase [NAD(+)] to synthesize sn-glycerol 3-phosphate. Second, the mitochondrial outer membrane enzyme glycerol-3-phosphate acyltransferase esterifies an acyl-group to the sn-1 position of sn-glycerol 3-phosphate to form 1-acyl-sn-glycerol 3-phosphate (lysophosphatidic acid or LPA). Third, the enzyme 1-acyl-sn-glycerol-3-phosphate acyltransferase converts LPA into phosphatidic acid (PA or 1,2-diacyl-sn-glycerol 3-phosphate) by esterifying an acyl-group to the sn-2 position of the glycerol backbone. PA is then transferred to the inner mitochondrial membrane to continue cardiolipin synthesis. Fourth, magnesium-dependent phosphatidate cytidylyltransferase catalyzes the conversion of PA into CDP-diacylglycerol. Fifth, CDP-diacylglycerol--glycerol-3-phosphate 3-phosphatidyltransferase synthesizes phosphatidylglycerophosphate (PGP). Sixth, phosphatidylglycerophosphatase and protein-tyrosine phosphatase dephosphorylates PGP to form phosphatidylglycerol (PG). Last, cardiolipin synthase catalyzes the synthesis of cardiolipin by transferring a phosphatidyl group from a second CDP-diacylglycerol to PG. It requires a divalent metal cation cofactor.

Steps
1. NADH + Dihydroxyacetone phosphate + Hydrogen Ion => NAD + Glycerol 3-phosphate; catalyst: Glycerol-3-phosphate dehydrogenase [NAD(+)], cytoplasmic (GPD1)
2. Palmitoleyl-CoA + Glycerol 3-phosphate => Coenzyme A + LPA(16:1(9Z)/0:0); catalyst: Glycerol-3-phosphate acyltransferase 1, mitochondrial (GPAM)
3. LPA(16:1(9Z)/0:0) + cis-Vaccenoyl-CoA => Coenzyme A + PA(16:1(9Z)/18:1(11Z)); catalyst: 1-acyl-sn-glycerol-3-phosphate acyltransferase epsilon (AGPAT5)
4. PA(16:1(9Z)/18:1(11Z)) + Cytidine triphosphate => CDP-DG(16:1(9Z)/18:1(11Z)) + Pyrophosphate; catalyst: Phosphatidate cytidylyltransferase 2 (CDS2); EC 2.7.7.41
5. CDP-DG(16:1(9Z)/18:1(11Z)) + Glycerol 3-phosphate => Cytidine monophosphate + PGP(16:1(9Z)/18:1(11Z)); catalyst: CDP-diacylglycerol--glycerol-3-phosphate 3-phosphatidyltransferase, mitochondrial (PGS1); EC 2.7.8.5
6. Water + PGP(16:1(9Z)/18:1(11Z)) => PG(16:1(9Z)/18:1(11Z)) + Phosphate; catalyst: Phosphatidylglycerophosphatase and protein-tyrosine phosphatase 1 (PTPMT1)
7. PG(16:1(9Z)/18:1(11Z)) + CDP-DG(22:6(4Z,7Z,10Z,13Z,16Z,19Z)/16:1(9Z)) => Cytidine monophosphate + CL(16:1(9Z)/18:1(11Z)/22:6(4Z,7Z,10Z,13Z,16Z,19Z)/16:1(9Z)); catalyst: Cardiolipin synthase (CRLS1)

Linked pathways
Glycolysis via Dihydroxyacetone phosphate

Proteins
Phosphatidate cytidylyltransferase 2 (CDS2, O95674); Cardiolipin synthase (CRLS1, Q9UJA2); CDP-diacylglycerol--glycerol-3-phosphate 3-phosphatidyltransferase, mitochondrial (PGS1, Q32NB8); Glycerol-3-phosphate acyltransferase 1, mitochondrial (GPAM, Q9HCL2); Glycerol-3-phosphate dehydrogenase [NAD(+)], cytoplasmic (GPD1, P21695); Phosphatidylglycerophosphatase and protein-tyrosine phosphatase 1 (PTPMT1, Q8WUK0); 1-acyl-sn-glycerol-3-phosphate acyltransferase epsilon (AGPAT5, Q9NUQ2)

Metabolites
CDP-DG(16:1(9Z)/18:1(11Z)); CDP-DG(22:6(4Z,7Z,10Z,13Z,16Z,19Z)/16:1(9Z)); CL(16:1(9Z)/18:1(11Z)/22:6(4Z,7Z,10Z,13Z,16Z,19Z)/16:1(9Z)); Coenzyme A; Cytidine monophosphate; Cytidine triphosphate; Dihydroxyacetone phosphate; Glycerol 3-phosphate; Hydrogen Ion; LPA(16:1(9Z)/0:0); NAD; NADH; PA(16:1(9Z)/18:1(11Z)); PG(16:1(9Z)/18:1(11Z)); PGP(16:1(9Z)/18:1(11Z)); Palmitoleyl-CoA; Phosphate; Pyrophosphate; Water; cis-Vaccenoyl-CoA

References
PMID 16678169, PMID 21173190, PMID 22409430, PMID 18238778, PMID 16460752, PMID 24549054, PMID 7772607, PMID 14702039, PMID 17974005